Cardiolipin Biosynthesis CL(i-12:0/13:0/i-15:0/i-21:0) (SMP0306273)

Organism: Mus musculus
Category: Metabolite Pathway / Metabolic

Summary
Cardiolipin (CL) is an important component of the inner mitochondrial membrane where it constitutes about 20% of the total lipid composition. It is essential for the optimal function of numerous enzymes that are involved in mitochondrial energy metabolism (Wikipedia). Cardiolipin biosynthesis occurs mainly in the mitochondria, but there also exists an alternative synthesis route for CDP-diacylglycerol that takes place in the endoplasmic reticulum. This second route may supplement this pathway. All membrane-localized enzymes are coloured dark green in the image. First, dihydroxyacetone phosphate (or glycerone phosphate) from glycolysis is used by the cytosolic enzyme glycerol-3-phosphate dehydrogenase [NAD(+)] to synthesize sn-glycerol 3-phosphate. Second, the mitochondrial outer membrane enzyme glycerol-3-phosphate acyltransferase esterifies an acyl-group to the sn-1 position of sn-glycerol 3-phosphate to form 1-acyl-sn-glycerol 3-phosphate (lysophosphatidic acid or LPA). Third, the enzyme 1-acyl-sn-glycerol-3-phosphate acyltransferase converts LPA into phosphatidic acid (PA or 1,2-diacyl-sn-glycerol 3-phosphate) by esterifying an acyl-group to the sn-2 position of the glycerol backbone. PA is then transferred to the inner mitochondrial membrane to continue cardiolipin synthesis. Fourth, magnesium-dependent phosphatidate cytidylyltransferase catalyzes the conversion of PA into CDP-diacylglycerol. Fifth, CDP-diacylglycerol--glycerol-3-phosphate 3-phosphatidyltransferase synthesizes phosphatidylglycerophosphate (PGP). Sixth, phosphatidylglycerophosphatase and protein-tyrosine phosphatase dephosphorylates PGP to form phosphatidylglycerol (PG). Last, cardiolipin synthase catalyzes the synthesis of cardiolipin by transferring a phosphatidyl group from a second CDP-diacylglycerol to PG. It requires a divalent metal cation cofactor.

References
PMID 3027100, PMID 3755721, PMID 3015943, PMID 1721057, PMID 16682971, PMID 16141072